P. pastoris model iMT1026 v3 (Ampholyt/ppa-yli-comparison): Methanol Metabolism
Organism: Komagataella phaffii GS115
10 reactions and 11 genes.

- ATP + Dihydroxyacetone -> H+ + ADP + Dihydroxyacetone phosphate in the cytosol. Dihydroxyacetone kinase (EC 2.7.1.29), encoded by PAS_chr3_0841.
- ATP + Dihydroxyacetone -> H+ + ADP + Dihydroxyacetone phosphate in the peroxisome. Dihydroxyacetone kinase (EC 2.7.1.29), encoded by PAS_chr3_0841.
- D-Fructose 1,6-bisphosphate <-> Glyceraldehyde 3-phosphate + Dihydroxyacetone phosphate in the peroxisome. fructose-bisphosphate aldolase (EC 4.1.2.13), encoded by PAS_chr1-1_0072 or PAS_chr1-1_0319.
- Sedoheptulose 1,7-bisphosphate <-> Dihydroxyacetone phosphate + D-Erythrose 4-phosphate in the peroxisome. Sedoheptulose 1,7-bisphosphate D-glyceraldehyde-3-phosphate-lyase (EC 4.1.2.13), encoded by PAS_chr1-1_0072 or PAS_chr1-1_0319 or PAS_chr2-2_0338.
- D-Xylulose 5-phosphate + D-Erythrose 4-phosphate <-> Glyceraldehyde 3-phosphate + D-Fructose 6-phosphate in the peroxisome. transketolase (EC 2.2.1.1), encoded by PAS_chr3_0834 or PAS_chr3_0832.
- D-Xylulose 5-phosphate + alpha-D-Ribose 5-phosphate <-> Glyceraldehyde 3-phosphate + Sedoheptulose 7-phosphate in the peroxisome. transketolase (EC 2.2.1.1), encoded by PAS_chr1-4_0150 or PAS_chr3_0834 or PAS_chr3_0832.
- H2O + D-Fructose 1,6-bisphosphate -> Phosphate + D-Fructose 6-phosphate in the peroxisome. fructose-bisphosphatase (EC 3.1.3.11), encoded by PAS_chr3_0868.
- H2O + Sedoheptulose 1,7-bisphosphate -> Phosphate + Sedoheptulose 7-phosphate in the peroxisome. Sedoheptulose bisphosphatase (EC 3.1.3.37), encoded by PAS_chr2-2_0177.
- alpha-D-Ribose 5-phosphate <-> D-Ribulose 5-phosphate in the peroxisome. ribose-5-phosphate isomerase (EC 5.3.1.6), encoded by PAS_chr4_0212 or PAS_chr4_0213.
- D-Ribulose 5-phosphate <-> D-Xylulose 5-phosphate in the peroxisome. ribulose 5-phosphate 3-epimerase (EC 5.1.3.1), no gene assigned.

Genes: PAS_chr3_0841, PAS_chr1-1_0072, PAS_chr1-1_0319, PAS_chr3_0868, PAS_chr3_0834, PAS_chr3_0832, PAS_chr2-2_0338, PAS_chr2-2_0177, PAS_chr1-4_0150, PAS_chr4_0212, PAS_chr4_0213